Aminosugar metabolism in Escherichia coli 83972
Subsystem of AGORA2 Escherichia coli 83972, a genome-scale metabolic model of Escherichia coli 83972, version 2.01. It holds 18 reactions and 36 genes.

1. N-Acetylneuraminate lyase, EC 4.1.3.3
   N-acetylneuraminate → N-acetyl-D-mannosamine + Pyruvate  (cytosol)
   Genes: (WP_001149834.1 or WP_000224714.1 or HMPREF0358_RS08015 or HMPREF0358_RS05940) or (WP_001149834.1 or HMPREF0358_RS05940 or HMPREF0358_RS08015 or WP_000224714.1)

2. N-Acetyl-D-Mannosamine Kinase, EC 2.7.1.60
   N-acetyl-D-mannosamine + ATP → N-acetyl-D-mannosamine 6-phosphate(2-) + ADP + H+  (cytosol)
   Genes: HMPREF0358_RS08020 or WP_000209058.1 or WP_000629094.1 or HMPREF0358_RS05955

3. N-acetylmannosamine 6-phosphate epimerase, EC 5.1.3.9
   N-acetyl-D-mannosamine 6-phosphate(2-) ⇌ N-acetyl-D-glucosamine 6-phosphate(2-)  (cytosol)
   Genes: HMPREF0358_RS05950

4. Phosphoacetylglucosamine Mutase, EC 5.4.2.3
   N-acetyl-D-glucosamine 6-phosphate(2-) ⇌ N-Acetyl-D-glucosamine 1-phosphate  (cytosol)
   Genes: HMPREF0358_RS17415 or WP_000816471.1 or WP_000090645.1

5. UDP-N-Acetylglucosamine Diphosphorylase, EC 2.7.7.23
   N-Acetyl-D-glucosamine 1-phosphate + H+ + UTP → Diphosphate + UDP-N-acetyl-alpha-D-glucosamine(2-)  (cytosol)
   Genes: 525281.3.3229_5_4.peg

6. UDP-N-acetylglucosamine 2-epimerase, EC 5.1.3.14
   UDP-N-acetyl-alpha-D-glucosamine(2-) ⇌ UDP-N-acetyl-D-mannosamine  (cytosol)
   Genes: HMPREF0358_RS00460 or HMPREF0358_RS05510 or WP_000734419.1 or WP_000866670.1

7. UDP-N-acetyl-D-mannosamine oxidoreductase, EC 1.1.1.336
   H2O + 2 NAD+ + UDP-N-acetyl-D-mannosamine → 3 H+ + 2 NADH + UDP-N-acetyl-D-mannosaminouronate  (cytosol)
   Genes: WP_000006609.1 or HMPREF0358_RS00465

8. UDP-N-acetyl-D-glucosamine 2-epimerase (Hydrolysis), EC 3.2.1.183, 5.1.3.14, 5.1.3.7
   H2O + UDP-N-acetyl-alpha-D-glucosamine(2-) ⇌ N-acetyl-D-mannosamine + H+ + UDP  (cytosol)
   Genes: WP_000866670.1 or WP_000734419.1 or HMPREF0358_RS05510 or HMPREF0358_RS00460

9. N-Acetyl-D-mannosamine 6-phosphate hydrolase
   N-acetyl-D-mannosamine + phosphate ⇌ N-acetyl-D-mannosamine 6-phosphate(2-) + H2O  (cytosol)
   Genes: WP_001298457.1

10. UDP-N-Acetylglucosamine 4-Epimerase, EC 5.1.3.7
   UDP-N-acetyl-alpha-D-glucosamine(2-) ⇌ UDP-N-acetyl-D-galactosamine(2-)  (cytosol)
   Genes: HMPREF0358_RS13220 or (WP_001265442.1 or HMPREF0358_RS13220)

11. UDP-N-acetylglucosamine acyltransferase, EC 2.3.1.129
   (R)-3-Hydroxytetradecanoyl-[acyl-carrier protein] + UDP-N-acetyl-alpha-D-glucosamine(2-) ⇌ acyl carrier protein + UDP-3-O-(3-hydroxytetradecanoyl)-N-acetylglucosamine  (cytosol)
   Genes: HMPREF0358_RS18415 or WP_000565966.1

12. UDP-N-acetylglucosamine 1-carboxyvinyltransferase (EC 2.5.1.7)
   Phosphoenolpyruvate + UDP-N-acetyl-alpha-D-glucosamine(2-) ⇌ phosphate + UDP-N-acetyl-3-O-(1-carboxyvinyl)-D-glucosamine  (cytosol)
   Genes: WP_000357259.1 or HMPREF0358_RS06085

13. N-Acetylglucosamine-6-Phosphate Deacetylase, EC 3.5.1.25
   N-acetyl-D-glucosamine 6-phosphate(2-) + H2O → Acetate + D-Glucosamine 6-phosphate  (cytosol)
   Genes: WP_000271154.1 or WP_001298321.1 or HMPREF0358_RS12845

14. Glucosamine-6-Phosphate Deaminase, EC 3.5.99.6
   D-Glucosamine 6-phosphate + H2O → D-Fructose 6-phosphate + Ammonium  (cytosol)
   Genes: WP_001237080.1 or WP_000766877.1 or HMPREF0358_RS12850

15. Glutamine-Fructose-6-Phosphate Transaminase, EC 2.6.1.16
   D-Fructose 6-phosphate + L-glutamine → D-Glucosamine 6-phosphate + L-glutamate  (cytosol)
   Genes: 525281.3.3228.peg

16. Hexosaminidase, EC 3.2.1.52
   N,N-diacetylchitobiose + H2O ⇌ 2 N-acetyl-D-glucosamine  (cytosol)
   Genes: WP_000529308.1

17. UDPglucosamine 4-epimerase
   UDP-glucosamine ⇌ UDP-galactosamine  (cytosol)
   Genes: HMPREF0358_RS13220 or WP_001265442.1

18. Hexokinase (D-Glucosamine:ATP), EC 2.7.1.1, 2.7.1.8
   ATP + D-Glucosamine → ADP + D-Glucosamine 6-phosphate + H+  (cytosol)
   Genes: WP_001207098.1 or HMPREF0358_RS04885